De Novo Triacylglycerol Biosynthesis TG(21:0/13:0/22:0) (SMP0104691, PW105732)

Organism: Rattus norvegicus
Category: Metabolic

Reactions and transport:
1. NADH + Dihydroxyacetone phosphate + Hydrogen Ion => NAD + Glycerol 3-phosphate; catalyst: Glycerol-3-phosphate dehydrogenase [NAD(+)], cytoplasmic (Gpd1l)
2. Heneicosanoyl-CoA + Glycerol 3-phosphate => Coenzyme A + LPA(21:0/0:0); catalyst: Glycerol-3-phosphate acyltransferase 2, mitochondrial (Gpat2)
3. Transport: LPA(21:0/0:0) [Mitochondrial Outer Membrane] => LPA(21:0/0:0) [Endoplasmic Reticulum Membrane]
4. LPA(21:0/0:0) + Tridecanoyl-CoA => Coenzyme A + PA(21:0/13:0); catalyst: 1-acylglycerol-3-phosphate O-acyltransferase 1
5. Water + PA(21:0/13:0) => Phosphate + DG(21:0/13:0/0:0); catalyst: Lipin 2
6. Docosanoyl-CoA + DG(21:0/13:0/0:0) => Coenzyme A + TG(21:0/13:0/22:0); catalyst: Diacylglycerol O-acyltransferase (Dgat1)

Linked pathways:
Glycolysis via Dihydroxyacetone phosphate

Proteins:
Glycerol-3-phosphate dehydrogenase [NAD(+)] (Gpd1l, D3ZAP9); Glycerol-3-phosphate acyltransferase 2, mitochondrial (Gpat2, D3ZI76); 1-acylglycerol-3-phosphate O-acyltransferase 1; Lipin 2; Diacylglycerol O-acyltransferase 1 (Dgat1, Q9ERM3)

Metabolites:
Coenzyme A; DG(21:0/13:0/0:0); Dihydroxyacetone phosphate; Docosanoyl-CoA; Glycerol 3-phosphate; Heneicosanoyl-CoA; Hydrogen Ion; LPA(21:0/0:0); NAD; NADH; PA(21:0/13:0); Phosphate; TG(21:0/13:0/22:0); Tridecanoyl-CoA; Water

Description:
A triglyceride (TG, triacylglycerol, TAG, or triacylglyceride) is an ester derived from glycerol and three fatty acids. Triglycerides are the main constituents of body fat in humans and other animals, as well as vegetable fat. They are also present in the blood to enable the bidirectional transference of adipose fat and blood glucose from the liver, and are a major component of human skin oils (Wikipedia). De novo biosynthesis of triglycerides is also known as the phosphatidic acid pathway, and it is mainly associated with the liver and adipose tissue. All membrane-localized enzymes are coloured dark green in the image. First, dihydroxyacetone phosphate (or glycerone phosphate) from glycolysis is used by the cytosolic enzyme glycerol-3-phosphate dehydrogenase [NAD(+)] to synthesize sn-glycerol 3-phosphate. Second, the mitochondrial outer membrane enzyme glycerol-3-phosphate acyltransferase esterifies an acyl-group to the sn-1 position of sn-glycerol 3-phosphate to form 1-acyl-sn-glycerol 3-phosphate (lysophosphatidic acid or LPA). The next three steps are localized to the endoplasmic reticulum membrane. The enzyme 1-acyl-sn-glycerol-3-phosphate acyltransferase converts LPA into phosphatidic acid (1,2-diacyl-sn-glycerol 3-phosphate) by esterifying an acyl-group to the sn-2 position of the glycerol backbone. Next, magnesium-dependent phosphatidate phosphatase catalyzes the conversion of phosphatidic acid into diacylglycerol. Last, the enzyme diacylglycerol O-acyltransferase synthesizes triacylglycerol from diacylglycerol and a fatty acyl-CoA.